bin38.mdl (vicru93/Community-scale-metabolic-modelling-in-AD): Alternate Carbon Metabolism
Organism: an organism or community that the file does not name
12 reactions and 20 genes.
The model file names no subsystems; reactions are grouped by the subsystem or pathway that their identifiers have in BiGG, VMH, KEGG or MetaCyc, so a group may be only a fragment of its pathway.

reaction | equation | compartment | EC | gene rule | PMID
Lactose galactohydrolase | H2O + LACT <=> D-Glucose + Galactose | cytosol | 3.2.1.108, 3.2.1.23 | bin38.fa_assembly.RAST.CDS.178 and bin38.fa_assembly.RAST.CDS.1048_mRNA and bin38.fa_assembly.RAST.CDS.1048 and bin38.fa_assembly.RAST.CDS.178_mRNA | -
Maltodextrin glucosidase (maltopentaose) | H2O + Maltopentaose <=> D-Glucose + Maltotetraose | cytosol | - | bin38.fa_assembly.RAST.CDS.227_mRNA and bin38.fa_assembly.RAST.CDS.227 | -
Maltodextrin glucosidase (maltohexaose) | H2O + Maltohexaose <=> D-Glucose + Maltopentaose | cytosol | - | bin38.fa_assembly.RAST.CDS.227_mRNA and bin38.fa_assembly.RAST.CDS.227 | -
Maltodextrin glucosidase (maltotetraose) | H2O + Maltotetraose <=> D-Glucose + Amylotriose | cytosol | - | bin38.fa_assembly.RAST.CDS.1136_mRNA and bin38.fa_assembly.RAST.CDS.1136 | -
D-glucose aldose-ketose-isomerase | D-Glucose <=> D-Fructose | cytosol | 5.3.1.5 | bin38.fa_assembly.RAST.CDS.899 | -
Maltodextrin glucosidase (maltoheptaose) | H2O + Maltoheptaose <=> D-Glucose + Maltohexaose | cytosol | - | bin38.fa_assembly.RAST.CDS.1136_mRNA and bin38.fa_assembly.RAST.CDS.1136 | -
Maltodextrin phosphorylase (maltohexaose) | Phosphate + Maltohexaose <=> Glucose-1-phosphate + Maltopentaose | cytosol | - | bin38.fa_assembly.RAST.CDS.2 and bin38.fa_assembly.RAST.CDS.2_mRNA and bin38.fa_assembly.RAST.CDS.1665 and bin38.fa_assembly.RAST.CDS.1665_mRNA and bin38.fa_assembly.RAST.CDS.2504 and bin38.fa_assembly.RAST.CDS.2504_mRNA | -
Maltodextrin phosphorylase (maltopentaose) | Phosphate + Maltopentaose <=> Glucose-1-phosphate + Maltotetraose | cytosol | - | bin38.fa_assembly.RAST.CDS.2 and bin38.fa_assembly.RAST.CDS.2_mRNA and bin38.fa_assembly.RAST.CDS.1665 and bin38.fa_assembly.RAST.CDS.1665_mRNA and bin38.fa_assembly.RAST.CDS.2504 and bin38.fa_assembly.RAST.CDS.2504_mRNA | -
Glycolate oxidase | Glycolate + Ubiquinone-8 => Glyoxalate + Ubiquinol-8 | cytosol | - | bin38.fa_assembly.RAST.CDS.2935 | -
Glycerone phosphate phosphohydrolase (alkaline optimum) | H2O + Glycerone-phosphate => Phosphate + Glycerone | cytosol | 3.1.3.2, 3.1.3.1 | bin38.fa_assembly.RAST.CDS.3401 and bin38.fa_assembly.RAST.CDS.3401_mRNA and bin38.fa_assembly.RAST.CDS.2463_mRNA and bin38.fa_assembly.RAST.CDS.2463 | -
Glycolate oxidase | Glycolate + Menaquinone 8 => Glyoxalate + Menaquinol 8 | cytosol | - | bin38.fa_assembly.RAST.CDS.2935 | -
Glycolate oxidase | Glycolate + 2-Demethylmenaquinone 8 => Glyoxalate + 2-Demethylmenaquinol 8 | cytosol | - | bin38.fa_assembly.RAST.CDS.2935 | -